Methionine and cysteine metabolism in Veillonella atypica ACS 049 V Sch6
Subsystem of AGORA2 Veillonella atypica ACS 049 V Sch6, a genome-scale metabolic model of Veillonella atypica ACS 049 V Sch6, version 2.01. It holds 23 reactions and 22 genes.

- O-Acetyl-L-homoserine + Reduced thioredoxin + thiosulfate(2-) ⇌ Acetate + H+ + L-homocysteine + Sulfite + Oxidized thioredoxin in the cytosol. O-Acetyl-L-homoserine acetate-lyase (EC 2.5.1.49), encoded by 866776.4.peg.76.
- O-Acetyl-L-serine + Reduced thioredoxin + thiosulfate(2-) ⇌ Acetate + L-cysteine + H+ + Sulfite + Oxidized thioredoxin in the cytosol. cysteine synthase (Thiosulfate) (EC 2.5.1.47), encoded by 866776.4.peg.161.
- L-cysteine + H2O → Hydrogen sulfide + Ammonium + Pyruvate in the cytosol. Cysteine Desulfhydrase (EC 4.4.1.1), no gene assigned.
- O-Acetyl-L-homoserine + Hydrogen sulfide → Acetate + H+ + L-homocysteine in the cytosol. O-acetylhomoserine (thiol)-lyase (EC 2.5.1.49), encoded by 866776.4.76.peg.
- S-Adenosyl-L-homocysteine + H2O ⇌ Adenosine + L-homocysteine in the cytosol. Adenosylhomocysteinase (EC 3.3.1.1), encoded by g.3463.peg.574 or g.3463.peg.357.
- L-homocysteine + L-serine → L-cystathionine + H2O in the cytosol. Cystathionine Beta-Synthase (EC 4.2.1.22), encoded by 866776.4.161_5.peg.
- L-cystathionine + H2O → L-homocysteine + Ammonium + Pyruvate in the cytosol. cystathionine b-lyase (EC 4.4.1.8), encoded by 866776.4.78_18.peg.
- S-Adenosyl-L-methionine + L-homocysteine → S-Adenosyl-L-homocysteine + H+ + L-methionine in the cytosol. homocysteine S-methyltransferase (EC 2.1.1.10), encoded by 866776.4.1181.peg.
- ATP + H2O + L-methionine → S-Adenosyl-L-methionine + phosphate + Diphosphate in the cytosol. Methionine Adenosyltransferase (EC 2.5.1.6), encoded by g.3463.peg.440.
- L-Methionine Sulfoxide + Reduced thioredoxin ⇌ H2O + L-methionine + Oxidized thioredoxin in the cytosol. L-methionine-S-oxide reductase, reversible (EC 1.8.4.13, 1.8.4.14), encoded by g.3463.peg.893.
- L-homocysteine + S-Methyl-L-methionine → H+ + 2 L-methionine in the cytosol. Homocysteine Methyltransferase (EC 2.1.1.10), encoded by g.3463.peg.532.
- 5-Methyltetrahydrofolate + L-homocysteine → H+ + L-methionine + 5,6,7,8-Tetrahydrofolate in the cytosol. Methionine Synthase (EC 2.1.1.13), encoded by 866776.4.330.peg.
- 5 Methyltetrahydropteroyltri L glutamate + L-homocysteine → L-methionine + Tetrahydropteroyltri L glutamate in the cytosol. 5 methyltetrahydropteroyltriglutamate homocysteine S methyltransferase (EC 2.1.1.14), encoded by 866776.4.1524_20.peg.
- L-cysteine + O-Succinyl-L-homoserine ⇌ L-cystathionine + H+ + Succinate in the cytosol. O-succinylhomoserine lyase reversible (EC 4.2.99.9), encoded by 866776.4.peg.79.
- O-Acetyl-L-serine + Hydrogen sulfide → Acetate + L-cysteine + H+ in the cytosol. cysteine synthase (EC 2.5.1.47), encoded by 866776.4.161_5.peg.
- O-Acetyl-L-homoserine + L-cysteine → Acetate + L-cystathionine + H+ in the cytosol. O-Acetyl-L-homoserine succinate-lyase (adding cysteine) (EC 2.5.1.48), encoded by 866776.4.79.peg.
- Hydrogen sulfide + O-Succinyl-L-homoserine → H+ + L-homocysteine + Succinate in the cytosol. O-succinylhomoserine lyase (H2S), irreversible (EC 4.2.99.9), encoded by 866776.4.peg.79.
- L-homoserine + Succinyl-CoA → CoA + O-Succinyl-L-homoserine in the cytosol. homoserine O-succinyltransferase (EC 2.3.1.46), encoded by 866776.4.77.peg.
- H2O + O-Succinyl-L-homoserine → 2-Oxobutanoate + H+ + Ammonium + Succinate in the cytosol. O-succinylhomoserine lyase (elimination), encoded by g.3463.peg.1581.
- 3-Mercaptolactate + NAD+ ⇌ H+ + 3-mercaptopyruvate + NADH in the cytosol. 3-Mercaptolactate:NAD+ Oxidoreductase (EC 1.1.1.27), encoded by g.3463.peg.1034.
- hydrogen cyanide + 3-mercaptopyruvate → H+ + Pyruvate + thiocyanate in the cytosol. 3-Mercaptopyruvate Sulfurtransferase (EC 2.8.1.2), encoded by g.3463.peg.1587.
- Acetyl-CoA + L-serine → O-Acetyl-L-serine + CoA in the cytosol. Serine acetyltransferase (EC 2.3.1.30), encoded by 866776.4.107_1.peg.
- L-serine → Ammonium + Pyruvate in the cytosol. L-Serine Ammonia-Lyase Ec:4.3.1.17, encoded by g.3463.peg.1003 and g.3463.peg.1431.